model (segrelab/GEM-atcc27126): Valine, leucine and isoleucine degradation
Organism: an organism or community that the file does not name
24 reactions and 22 genes.
The model file names no subsystems; reactions are grouped by the subsystem or pathway that their identifiers have in BiGG, VMH, KEGG or MetaCyc, so a group may be only a fragment of its pathway.

1. (2S,3S)-3-hydroxy-2-methylbutanoyl-CoA:NAD+ oxidoreductase (rxn02933_c0), EC 1.1.1.35, 1.1.1.178
   NAD + 2-methyl-3-hydroxy-butyryl-CoA <-> NADH + H+ + 2-Methylacetoacetyl-CoA  (cytosol)
   Genes: MASE_RS08000 and MASE_RS08675 and MASE_RS05770 and MASE_RS02310
   Rhea 13284; KEGG R04203; MetaNetX MNXR100550

2. acetyl-CoA:propanoyl-CoA 2-C-acetyltransferase (rxn00676_c0), EC 2.3.1.16, 2.3.1.9
   Acetyl-CoA + Propionyl-CoA <-> CoA + 2-Methylacetoacetyl-CoA  (cytosol)
   Genes: MASE_RS05765 and MASE_RS02305 and MASE_RS08005
   Rhea 30722; KEGG R00927; MetaNetX MNXR95195

3. 2-methylpropanoyl-CoA:enzyme N6-(dihydrolipoyl)lysine S-(2-methylpropanoyl)transferase (rxn01925_c0), EC 2.3.1.168
   Isobutyryl-CoA + Protein N6-(dihydrolipoyl)lysine <-> CoA + S-(2-Methylpropionyl)-dihydrolipoamide  (cytosol)
   Genes: MASE_RS09545
   Rhea 18868; KEGG R02662; MetaNetX MNXR107649, MNXR97451

4. rxn07431 (rxn07431_c0), EC 1.2.4.4
   2-Methyl-1-hydroxypropyl-TPP + Protein N6-(lipoyl)lysine <-> TPP + S-(2-Methylpropionyl)-dihydrolipoamide  (cytosol)
   Genes: MASE_RS09535 and MASE_RS09540
   KEGG R07600; MetaNetX MNXR142260, MNXR111208

5. rxn07434 (rxn07434_c0), EC 1.2.4.4
   TPP + H+ + 3MOP -> CO2 + 2-Methyl-1-hydroxybutyl-TPP  (cytosol)
   Genes: MASE_RS09535 and MASE_RS09540
   KEGG R07603; MetaNetX MNXR142263, MNXR101697

6. rxn07435 (rxn07435_c0), EC 1.2.4.4
   2-Methyl-1-hydroxybutyl-TPP + Protein N6-(lipoyl)lysine <-> TPP + S-(2-Methylbutanoyl)-dihydrolipoamide-E  (cytosol)
   Genes: MASE_RS09535 and MASE_RS09540
   KEGG R07604; MetaNetX MNXR111210, MNXR142264

7. rxn07433 (rxn07433_c0), EC 1.2.4.4
   3-Methyl-1-hydroxybutyl-TPP + Protein N6-(lipoyl)lysine <-> TPP + S-(3-Methylbutanoyl)-dihydrolipoamide-E  (cytosol)
   Genes: MASE_RS09535 and MASE_RS09540
   KEGG R07602; MetaNetX MNXR111209, MNXR142262

8. rxn07430 (rxn07430_c0), EC 1.2.4.4
   TPP + H+ + 3-Methyl-2-oxobutanoate -> CO2 + 2-Methyl-1-hydroxypropyl-TPP  (cytosol)
   Genes: MASE_RS09535 and MASE_RS09540
   KEGG R07599; MetaNetX MNXR142259, MNXR101693

9. rxn07432 (rxn07432_c0), EC 1.2.4.4
   TPP + H+ + 4MOP -> CO2 + 3-Methyl-1-hydroxybutyl-TPP  (cytosol)
   Genes: MASE_RS09535 and MASE_RS09540
   KEGG R07601; MetaNetX MNXR101698, MNXR142261

10. 3-methylbutanoyl-CoA:enzyme N6-(dihydrolipoyl)lysine S-(3-methylbutanoyl)transferase (rxn06586_c0), EC 2.3.1.168
   Isovaleryl-CoA + Protein N6-(dihydrolipoyl)lysine <-> CoA + S-(3-Methylbutanoyl)-dihydrolipoamide-E  (cytosol)
   Genes: MASE_RS09545
   KEGG R04097; MetaNetX MNXR142209, MNXR108654

11. (S)-2-methylbutanoyl-CoA:enzyme N6-(dihydrolipoyl)lysine S-(2-methylbutanoyl)transferase (rxn06335_c0), EC 2.3.1.168
   2-Methylbutyryl-CoA + Protein N6-(dihydrolipoyl)lysine <-> CoA + S-(2-Methylbutanoyl)-dihydrolipoamide-E  (cytosol)
   Genes: MASE_RS09545
   KEGG R03174; MetaNetX MNXR135216, MNXR108002

12. (S)-3-Hydroxy-3-methylglutaryl-CoA hydro-lyase (trans-3-methylglutaconyl-CoA-forming) (rxn01504_c0), EC 4.2.1.18
   HMG-CoA <-> H2O + 3-Methylglutaconyl-CoA  (cytosol)
   Genes: MASE_RS07610
   Rhea 21539; KEGG R02085; MetaNetX MNXR107307

13. L-Isoleucine:2-oxoglutarate aminotransferase (rxn01575_c0), EC 2.6.1.42
   2-Oxoglutarate + L-Isoleucine <-> L-Glutamate + 3MOP  (cytosol)
   Genes: MASE_RS01370
   Rhea 24804; KEGG R02199; MetaNetX MNXR96228

14. L-Valine:2-oxoglutarate aminotransferase (rxn00903_c0), EC 2.6.1.6, 2.6.1.42
   2-Oxoglutarate + L-Valine <-> L-Glutamate + 3-Methyl-2-oxobutanoate  (cytosol)
   Genes: MASE_RS01370
   Rhea 24816; KEGG R01214; MetaNetX MNXR96230

15. L-Leucine:2-oxoglutarate aminotransferase (rxn00806_c0), EC 2.6.1.6, 2.6.1.67, 2.6.1.42
   2-Oxoglutarate + L-Leucine <-> L-Glutamate + 4MOP  (cytosol)
   Genes: MASE_RS01370
   Rhea 18324; KEGG R01090; MetaNetX MNXR96229

16. L-leucine:NAD+ oxidoreductase(deaminating) (rxn00804_c0), EC 1.4.1.9
   H2O + NAD + L-Leucine <-> NADH + NH3 + H+ + 4MOP  (cytosol)
   Genes: MASE_RS05130
   Rhea 12223; KEGG R01088; MetaNetX MNXR101096

17. L-Valine:NAD+ oxidoreductase(deaminating) (rxn01045_c0), EC 1.4.1.23, 1.4.1.9, 1.4.1.-
   H2O + NAD + L-Valine <-> NADH + NH3 + H+ + 3-Methyl-2-oxobutanoate  (cytosol)
   Genes: MASE_RS05130
   Rhea 30766; KEGG R01434; MetaNetX MNXR105183

18. (S)-3-Hydroxyisobutyryl-CoA hydro-lyase (rxn02949_c0), EC 4.2.1.17
   H2O + Methacrylyl-CoA <-> (S)-3-Hydroxyisobutyryl-CoA  (cytosol)
   Genes: (MASE_RS02310 and MASE_RS02305) or (MASE_RS05770 and MASE_RS05765) or MASE_RS11845 or MASE_RS05890 or MASE_RS10455 or MASE_RS09260 or MASE_RS07610 or MASE_RS13375
   KEGG R04224; MetaNetX MNXR138263

19. (S)-3-Hydroxyisobutyryl-CoA hydrolase (rxn03433_c0), EC 3.1.2.4
   H2O + (S)-3-Hydroxyisobutyryl-CoA -> CoA + H+ + 3-Hydroxyisobutyrate  (cytosol)
   Genes: MASE_RS09260
   Rhea 31254; KEGG R05064; MetaNetX MNXR138516, MNXR137943

20. (2S,3S)-3-Hydroxy-2-methylbutanoyl-CoA hydro-liase (rxn02934_c0), EC 4.2.1.17
   2-methyl-3-hydroxy-butyryl-CoA <-> H2O + Tiglyl-CoA  (cytosol)
   Genes: (MASE_RS02310 and MASE_RS02305) or (MASE_RS05770 and MASE_RS05765) or MASE_RS11845 or MASE_RS05890 or MASE_RS10455 or MASE_RS09260 or MASE_RS07610 or MASE_RS13375
   Rhea 31122; KEGG R04204; MetaNetX MNXR97894

21. Branched-chain acyl-CoA dehydrogenase (rxn02270_c0), EC 1.3.99.12
   FADH2 + Tiglyl-CoA <-> FAD + H+ + 2-Methylbutyryl-CoA  (cytosol)
   Genes: MASE_RS09255
   MetaNetX MNXR95306

22. 3-Methylbutanoyl-CoA:(acceptor) 2,3-oxidoreductase (rxn02866_c0), EC 1.3.99.3, 1.3.8.4, 1.3.99.10
   FADH2 + Dimethylacryloyl-CoA <-> FAD + H+ + Isovaleryl-CoA  (cytosol)
   Genes: MASE_RS07620
   Rhea 31066; KEGG R04095; MetaNetX MNXR95318

23. 3-Methylcrotonoyl-CoA:carbon-dioxide ligase (ADP-forming) (rxn02889_c0), EC 6.4.1.4
   ATP + H2CO3 + Dimethylacryloyl-CoA -> ADP + Phosphate + H+ + 3-Methylglutaconyl-CoA  (cytosol)
   Genes: MASE_RS07605 or MASE_RS07615
   Rhea 13592, 13590; KEGG R04138; MetaNetX MNXR101411

24. Propanoyl-CoA:carbon-dioxide ligase (ADP-forming) (rxn01355_c0), EC 6.4.1.3
   ATP + Propionyl-CoA + H2CO3 -> ADP + Phosphate + 2 H+  (cytosol)
   Genes: MASE_RS07615
   KEGG R01859